657316.3 (emmamglass/Bacterial_Pathogens_GENRE_Database): Valine, leucine and isoleucine degradation
Organism: Megamonas hypermegale ART12/1
19 reactions and 16 genes.
The model file names no subsystems; reactions are grouped by the subsystem or pathway that their identifiers have in BiGG, VMH, KEGG or MetaCyc, so a group may be only a fragment of its pathway.
Gene identifiers with a prefix, such as dex:HWD60_13890, appear to be sequence matches in KEGG and can belong to other species.

- Dimethylacryloyl-CoA + H2O ⇌ 3-Hydroxyisovaleryl-CoA in the cytosol. Enoyl-Coa Hydratase, 3-Hydroxyisovaleryl-Coa Forming (EC 4.2.1.17), encoded by dex:HWD60_13890.
- 2-methyl-3-hydroxy-butyryl-CoA ⇌ Tiglyl-CoA + H2O in the cytosol. Unsaturated Acyl-Coa Hydratase (EC 4.2.1.17), encoded by dex:HWD60_13890.
- 2-Methylbutyryl-CoA + A ⇌ Tiglyl-CoA + AH2 in the cytosol. 2-Methylbutanoyl-Coa:(Acceptor) Oxidoreductase (EC 1.3.8.1, 1.3.99.12, 1.3.99.3), encoded by ctc:CTC_01387.
- Isobutyryl-CoA + A ⇌ Methacrylyl-CoA + AH2 in the cytosol. 2-methylpropanoyl-CoA:(acceptor) 2,3-oxidoreductase (EC 1.3.8.1, 1.3.99.-, 1.3.99.12), encoded by ctc:CTC_01387.
- Methacrylyl-CoA + H2O ⇌ (S)-3-Hydroxyisobutyryl-CoA in the cytosol. (S)-3-Hydroxyisobutyryl-CoA hydro-lyase (EC 4.2.1.17), encoded by dex:HWD60_13890.
- (2R)-3-hydroxy-2-methylpropanoate + NAD ⇌ (2S)-2-methyl-3-oxopropanoate + NADH + H+ in the cytosol. 3-Hydroxy-2-methylpropanoate:NAD+ oxidoreductase (EC 1.1.1.31, 1.1.1.35), encoded by mhg:MHY_03640 or mhg:MHY_03630 or dalk:DSCA_64020.
- 2-Oxoglutarate + L-Valine ⇌ L-Glutamate + 3-Methyl-2-oxobutanoate in the cytosol. Valine Transaminase (EC 2.6.1.42, 2.6.1.6), encoded by mhg:MHY_17420.
- L-Isoleucine + 2-Oxoglutarate ⇌ 3MOP + L-Glutamate in the cytosol. Isoleucine Transaminase (EC 2.6.1.42), encoded by mhg:MHY_17420.
- L-Leucine + 2-Oxoglutarate ⇌ 4MOP + L-Glutamate in the cytosol. BRANCHED-CHAINAMINOTRANSFERLEU-RXN (EC 2.6.1.42, 2.6.1.6, 2.6.1.67), encoded by mhg:MHY_17420.
- L-3-Amino-isobutyrate + 2-Oxoglutarate ⇌ 3-Oxo-2-methylpropanoate + L-Glutamate in the cytosol. L-3-Amino-isobutanoate:2-oxoglutarate aminotransferase (EC 2.6.1.22), encoded by mhg:MHY_09940.
- TPP + H+ + 4MOP ⇌ 3-Methyl-1-hydroxybutyl-TPP + CO2 in the cytosol. 3-methyl-2-oxobutanoate dehydrogenase, 4-Methyl-2-oxopentanoate transforming (EC 1.2.4.4), encoded by sta:STHERM_c19760.
- Lipoamide + 3-Methyl-1-hydroxybutyl-TPP ⇌ S-(3-Methylbutanoyl)-dihydrolipoamide-E + TPP + H+ in the cytosol. rxn07433 (EC 1.2.4.4), encoded by sta:STHERM_c19760.
- Lipoamide + 2-Methyl-1-hydroxybutyl-TPP ⇌ S-(2-Methylbutanoyl)-dihydrolipoamide-E + TPP + H+ in the cytosol. rxn07435 (EC 1.2.4.4), encoded by sta:STHERM_c19760.
- TPP + H+ + 3MOP ⇌ CO2 + 2-Methyl-1-hydroxybutyl-TPP in the cytosol. 3-methyl-2-oxobutanoate dehydrogenase, 3-Methyl-2-oxopentanoate transforming (EC 1.2.4.4), encoded by sta:STHERM_c19760.
- 2-Methyl-1-hydroxypropyl-TPP + Lipoamide ⇌ TPP + S-(2-Methylpropionyl)-dihydrolipoamide in the cytosol. 3-methyl-2-oxobutanoate dehydrogenase, 2-Methyl-1-hydroxypropyl-ThPP transforming (EC 1.2.4.4), encoded by sta:STHERM_c19760.
- TPP + H+ + 3-Methyl-2-oxobutanoate ⇌ CO2 + 2-Methyl-1-hydroxypropyl-TPP in the cytosol. 3-methyl-2-oxobutanoate dehydrogenase (EC 1.2.4.4), encoded by sta:STHERM_c19760.
- L-methylmalonyl-CoA ⇌ Succinyl-CoA in the cytosol. (R)-Methylmalonyl-Coa Coa-Carbonylmutase (EC 5.4.99.2), encoded by mhg:MHY_14070 or mhg:MHY_14060 or mhg:MHY_07480 or mhg:MHY_07470 or mfun:GXM21_04395 or mfun:GXM21_04390.
- L-methylmalonyl-CoA ⇌ D-methylmalonyl-CoA in the cytosol. Methylmalonyl-Coa Epimerase (EC 5.1.99.1), encoded by mfun:GXM21_09815.
- ATP + Propionyl-CoA + H2CO3 → ADP + Phosphate + H+ + D-methylmalonyl-CoA in the cytosol. Propionyl-Coa Carboxylase (EC 6.4.1.3), encoded by ddf:DEFDS_1228.